9. Metabolism of terpenoids and polyketides in an organism or community that the file does not name (part 7 of 11)
Subsystem of Model Exported from COBRA Toolbox (lzh0321/dMORP-different-pH), a genome-scale metabolic model of an organism or community that the file does not name. It holds 1529 reactions and 554 genes.

821. Protoporphyrinogen-IX:oxygen oxidoreductase (R0585_EXP_2)
   3 O2 [cytoplasm] + ProtoporphyrinogenIX [cytoplasm] + 1.02851 prot-A0A8B4BRK1 [unknownCompartment3] -> 3 H2O2 [cytoplasm] + Protoporphyrin [cytoplasm]
   Genes: SAMN02745208_00515

822. coproporphyrinogen III oxidase (coproporphyrin-forming) (R0706_EXP_1)
   CoproporphyrinogenIII [cytoplasm] + 3 O2 [cytoplasm] + 30.6673 prot-A0A8B4BWN6 [unknownCompartment3] -> Coproporphyrin-III [cytoplasm] + 3 H2O2 [cytoplasm]
   Genes: SAMN02745208_02436

823. coproporphyrin ferrochelatase (R0786)
   Coproporphyrin-III [cytoplasm] + Fe2+ [cytoplasm] + 24.8743 prot-A0A8B4BR86 [unknownCompartment3] -> Fe-coproporphyrin-III [cytoplasm] + 2 H+ [cytoplasm]
   Genes: SAMN02745208_00516

824. coproporphyrinogen III oxidase (coproporphyrin-forming) (R0706_EXP_2)
   CoproporphyrinogenIII [cytoplasm] + 3 O2 [cytoplasm] + 31.526 prot-A0A8B4BRK1 [unknownCompartment3] -> Coproporphyrin-III [cytoplasm] + 3 H2O2 [cytoplasm]
   Genes: SAMN02745208_00515

825. coproporphyrinogen dehydrogenase;coproporphyrinogen III dehydrogenase (R0741)
   CoproporphyrinogenIII [cytoplasm] + 2 S-Adenosyl-L-methionine [cytoplasm] + 548.927 prot-A0A8B4BUQ4 [unknownCompartment3] -> 2 5-Deoxyadenosine [cytoplasm] + 2 CO2 [cytoplasm] + 2 L-Methionine [cytoplasm] + ProtoporphyrinogenIX [cytoplasm]
   Genes: SAMN02745208_00767

826. 5-Methyltetrahydropteroyltri-L-glutamate:L-homocysteine (reversible) (R0395_REV_EXP_1)
   L-Methionine [cytoplasm] + Tetrahydropteroyltri-L-glutamate [cytoplasm] + 19.3519 prot-A0A8B4BQR8 [unknownCompartment3] -> 5-Methyltetrahydropteroyltri-L-glutamate [cytoplasm] + L-Homocysteine [cytoplasm]
   Genes: SAMN02745208_00719

827. 5-Methyltetrahydropteroyltri-L-glutamate:L-homocysteine (R0395_EXP_1)
   5-Methyltetrahydropteroyltri-L-glutamate [cytoplasm] + L-Homocysteine [cytoplasm] + 25.8025 prot-A0A8B4BQR8 [unknownCompartment3] -> L-Methionine [cytoplasm] + Tetrahydropteroyltri-L-glutamate [cytoplasm]
   Genes: SAMN02745208_00719

828. 5-Methyltetrahydropteroyltri-L-glutamate:L-homocysteine (reversible) (R0395_REV_EXP_2)
   L-Methionine [cytoplasm] + Tetrahydropteroyltri-L-glutamate [cytoplasm] + 40.519 prot-A0A8B4BSB2 [unknownCompartment3] -> 5-Methyltetrahydropteroyltri-L-glutamate [cytoplasm] + L-Homocysteine [cytoplasm]
   Genes: SAMN02745208_01172

829. 5-Methyltetrahydropteroyltri-L-glutamate:L-homocysteine (R0395_EXP_2)
   5-Methyltetrahydropteroyltri-L-glutamate [cytoplasm] + L-Homocysteine [cytoplasm] + 54.0253 prot-A0A8B4BSB2 [unknownCompartment3] -> L-Methionine [cytoplasm] + Tetrahydropteroyltri-L-glutamate [cytoplasm]
   Genes: SAMN02745208_01172

830. 5-Methyltetrahydropteroyltri-L-glutamate:L-homocysteine (reversible) (R0395_REV_EXP_3)
   L-Methionine [cytoplasm] + Tetrahydropteroyltri-L-glutamate [cytoplasm] + 19.1833 prot-A0A8B4BR91 [unknownCompartment3] -> 5-Methyltetrahydropteroyltri-L-glutamate [cytoplasm] + L-Homocysteine [cytoplasm]
   Genes: SAMN02745208_00882

831. 5-Methyltetrahydropteroyltri-L-glutamate:L-homocysteine (R0395_EXP_3)
   5-Methyltetrahydropteroyltri-L-glutamate [cytoplasm] + L-Homocysteine [cytoplasm] + 25.5778 prot-A0A8B4BR91 [unknownCompartment3] -> L-Methionine [cytoplasm] + Tetrahydropteroyltri-L-glutamate [cytoplasm]
   Genes: SAMN02745208_00882

832. 5-Methyltetrahydrofolate:L-homocysteine S-methyltransferase (R0383_EXP_1)
   5-Methyltetrahydrofolate [cytoplasm] + L-Homocysteine [cytoplasm] + 1.39389 prot-A0A8B4BQR8 [unknownCompartment3] -> L-Methionine [cytoplasm] + Tetrahydrofolate [cytoplasm]
   Genes: SAMN02745208_00719

833. 5,10-Methylenetetrahydrofolate:glycine hydroxymethyltransferase (reversible) (R0503_REV)
   L-Serine [cytoplasm] + Tetrahydrofolate [cytoplasm] + 0.0197357 prot-A0A8B4BX43 [unknownCompartment3] -> 5-10-Methylenetetrahydrofolate [cytoplasm] + Glycine [cytoplasm] + H2O [cytoplasm]
   Genes: SAMN02745208_02001

834. 5-methyltetrahydrofolate:NAD+ oxidoreductase (reversible) (R0507_REV)
   5-10-Methylenetetrahydrofolate [cytoplasm] + H+ [cytoplasm] + NADH [cytoplasm] + 0.120535 prot-A0A8B4BV19 [unknownCompartment3] -> 5-Methyltetrahydrofolate [cytoplasm] + NAD [cytoplasm]
   Genes: SAMN02745208_01440

835. 5-Methyltetrahydrofolate:L-homocysteine S-methyltransferase (R0383_EXP_2)
   5-Methyltetrahydrofolate [cytoplasm] + L-Homocysteine [cytoplasm] + 4.19898 prot-A0A8B4BT51 [unknownCompartment3] -> L-Methionine [cytoplasm] + Tetrahydrofolate [cytoplasm]
   Genes: SAMN02745208_01439

836. S-aminomethyldihydrolipoylprotein:(6S)-tetrahydrofolate (R0506)
   S-Aminomethyldihydrolipoylprotein [cytoplasm] + Tetrahydrofolate [cytoplasm] + 0.543022 prot-A0A8B4BSB3 [unknownCompartment3] -> 5-10-Methylenetetrahydrofolate [cytoplasm] + Dihydrolipolprotein [cytoplasm] + NH3 [cytoplasm]
   Genes: SAMN02745208_01153

837. 5,10-Methylenetetrahydrofolate:3-methyl-2-oxobutanoate (R0543)
   3-Methyl-2-oxobutanoate [cytoplasm] + 5-10-Methylenetetrahydrofolate [cytoplasm] + H2O [cytoplasm] + 10.668 prot-A0A8B4BQH7 [unknownCompartment3] -> 2-Dehydropantoate [cytoplasm] + Tetrahydrofolate [cytoplasm]
   Genes: SAMN02745208_00309

838. (R)-Pantoate:NADP+ 2-oxidoreductase (reversible) (R0545_REV_EXP_1)
   2-Dehydropantoate [cytoplasm] + H+ [cytoplasm] + NADPH [cytoplasm] + 0.386922 prot-A0A8B4BXN2 [unknownCompartment3] -> NADP [cytoplasm] + Pantoate [cytoplasm]
   Genes: SAMN02745208_02144

839. (R)-Pantoate:NADP+ 2-oxidoreductase (R0545_EXP_1)
   NADP [cytoplasm] + Pantoate [cytoplasm] + 0.241826 prot-A0A8B4BXN2 [unknownCompartment3] -> 2-Dehydropantoate [cytoplasm] + H+ [cytoplasm] + NADPH [cytoplasm]
   Genes: SAMN02745208_02144

840. (R)-Pantoate:NADP+ 2-oxidoreductase (reversible) (R0545_REV_EXP_2)
   2-Dehydropantoate [cytoplasm] + H+ [cytoplasm] + NADPH [cytoplasm] + 0.353733 prot-A0A8B4BRA4 [unknownCompartment3] -> NADP [cytoplasm] + Pantoate [cytoplasm]
   Genes: SAMN02745208_00385

841. (R)-Pantoate:NADP+ 2-oxidoreductase (R0545_EXP_2)
   NADP [cytoplasm] + Pantoate [cytoplasm] + 0.221083 prot-A0A8B4BRA4 [unknownCompartment3] -> 2-Dehydropantoate [cytoplasm] + H+ [cytoplasm] + NADPH [cytoplasm]
   Genes: SAMN02745208_00385

842. (R)-Pantoate:beta-alanine ligase (AMP-forming) (R0546)
   ATP [cytoplasm] + Pantoate [cytoplasm] + beta-Alanine [cytoplasm] + 1.46359 prot-A0A8B4BSZ8 [unknownCompartment3] -> AMP [cytoplasm] + PAN [cytoplasm] + PPi [cytoplasm]
   Genes: SAMN02745208_00308

843. ATP:pantothenate 4-phosphotransferase (R0547)
   ATP [cytoplasm] + PAN [cytoplasm] + 4.10928 prot-A0A8B4BRP5 [unknownCompartment3] -> ADP [cytoplasm] + D-4-Phosphopantothenate [cytoplasm]
   Genes: SAMN02745208_01005

844. (R)-4-Phosphopantothenate:L-cysteine ligase (R0551)
   ATP [cytoplasm] + D-4-Phosphopantothenate [cytoplasm] + L-Cysteine [cytoplasm] + 21.7143 prot-A0A8B4BVJ0 [unknownCompartment3] -> (R)-4-Phosphopantothenoyl-L-cysteine [cytoplasm] + AMP [cytoplasm] + PPi [cytoplasm]
   Genes: SAMN02745208_02223

845. pantothenate:Na+ symporter (reversible) (T0081_REV)
   Na+ [cytoplasm] + PAN [cytoplasm] + 0.297155 prot-A0A8B4BTG7 [unknownCompartment3] -> Na+ [extracellular] + PAN [extracellular]
   Genes: SAMN02745208_01348

846. pantothenate:Na+ symporter (T0081)
   Na+ [extracellular] + PAN [extracellular] + 0.297155 prot-A0A8B4BTG7 [unknownCompartment3] -> Na+ [cytoplasm] + PAN [cytoplasm]
   Genes: SAMN02745208_01348

847. 5,6,7,8-Tetrahydrofolate:NADP+ oxidoreductase (R0563)
   NADP [cytoplasm] + Tetrahydrofolate [cytoplasm] + 0.0182032 prot-A0A8B4BRN4 [unknownCompartment3] -> Dihydrofolate [cytoplasm] + H+ [cytoplasm] + NADPH [cytoplasm]
   Genes: SAMN02745208_00024

848. R04326 (reversible) (R0711_REV)
   H+ [cytoplasm] + N-Formyl-GAR [cytoplasm] + Tetrahydrofolate [cytoplasm] + 0.150493 prot-A0A8B4BVH7 [unknownCompartment3] -> 5-10-Methenyltetrahydrofolate [cytoplasm] + GAR [cytoplasm] + H2O [cytoplasm]
   Genes: SAMN02745208_01320

849. 5,10-methenyltetrahydrofolate hydrolase (R0680)
   5-10-Methenyltetrahydrofolate [cytoplasm] + H2O [cytoplasm] + 0.543022 prot-A0A8B4BSB3 [unknownCompartment3] -> 5-Formyltetrahydrofolate [cytoplasm] + H+ [cytoplasm]
   Genes: SAMN02745208_01153

850. 5-Formyltetrahydrofolate cyclo-ligase (ADP-forming) (R0505)
   5-Formyltetrahydrofolate [cytoplasm] + ATP [cytoplasm] + H+ [cytoplasm] + 1.08339 prot-A0A8B4BW91 [unknownCompartment3] -> 5-10-Methenyltetrahydrofolate [cytoplasm] + ADP [cytoplasm] + Phosphate [cytoplasm]
   Genes: SAMN02745208_01624

851. 5-methyltetrahydrofolate:NADP+ oxidoreductase (reversible) (R0645_REV)
   5-10-Methylenetetrahydrofolate [cytoplasm] + H+ [cytoplasm] + NADPH [cytoplasm] + 0.120535 prot-A0A8B4BV19 [unknownCompartment3] -> 5-Methyltetrahydrofolate [cytoplasm] + NADP [cytoplasm]
   Genes: SAMN02745208_01440

852. 5-methyltetrahydrofolate:NAD+ oxidoreductase (R0507)
   5-Methyltetrahydrofolate [cytoplasm] + NAD [cytoplasm] + 0.120535 prot-A0A8B4BV19 [unknownCompartment3] -> 5-10-Methylenetetrahydrofolate [cytoplasm] + H+ [cytoplasm] + NADH [cytoplasm]
   Genes: SAMN02745208_01440

853. 5-methyltetrahydrofolate:NADP+ oxidoreductase (R0645)
   5-Methyltetrahydrofolate [cytoplasm] + NADP [cytoplasm] + 0.120535 prot-A0A8B4BV19 [unknownCompartment3] -> 5-10-Methylenetetrahydrofolate [cytoplasm] + H+ [cytoplasm] + NADPH [cytoplasm]
   Genes: SAMN02745208_01440

854. dihydrolipoylprotein:NAD+ oxidoreductase (R0376_EXP_1)
   Dihydrolipolprotein [cytoplasm] + NAD [cytoplasm] + 0.0154273 prot-A0A8B4BRE6 [unknownCompartment3] -> H+ [cytoplasm] + Lipoylprotein [cytoplasm] + NADH [cytoplasm]
   Genes: SAMN02745208_00426

855. glycine:lipoylprotein oxidoreductase (decarboxylating and (R0375)
   Glycine [cytoplasm] + Lipoylprotein [cytoplasm] + 2.46738 prot-A0A8B4BT04 [unknownCompartment3] + 2.23643 prot-A0A8B4BUD1 [unknownCompartment3] -> CO2 [cytoplasm] + S-Aminomethyldihydrolipoylprotein [cytoplasm]
   Genes: SAMN02745208_01154 and SAMN02745208_01155

856. dihydrolipoylprotein:NAD+ oxidoreductase (reversible) (R0376_REV_EXP_1)
   H+ [cytoplasm] + Lipoylprotein [cytoplasm] + NADH [cytoplasm] + 0.030958 prot-A0A8B4BRE6 [unknownCompartment3] -> Dihydrolipolprotein [cytoplasm] + NAD [cytoplasm]
   Genes: SAMN02745208_00426

857. dihydrolipoylprotein:NAD+ oxidoreductase (R0376_EXP_2)
   Dihydrolipolprotein [cytoplasm] + NAD [cytoplasm] + 0.0150235 prot-A0A8B4BTR5 [unknownCompartment3] -> H+ [cytoplasm] + Lipoylprotein [cytoplasm] + NADH [cytoplasm]
   Genes: SAMN02745208_01573

858. dihydrolipoylprotein:NAD+ oxidoreductase (reversible) (R0376_REV_EXP_2)
   H+ [cytoplasm] + Lipoylprotein [cytoplasm] + NADH [cytoplasm] + 0.0301476 prot-A0A8B4BTR5 [unknownCompartment3] -> Dihydrolipolprotein [cytoplasm] + NAD [cytoplasm]
   Genes: SAMN02745208_01573

859. dihydrolipoylprotein:NAD+ oxidoreductase (R0376_EXP_3)
   Dihydrolipolprotein [cytoplasm] + NAD [cytoplasm] + 0.0153325 prot-A0A8B4BTI3 [unknownCompartment3] -> H+ [cytoplasm] + Lipoylprotein [cytoplasm] + NADH [cytoplasm]
   Genes: SAMN02745208_01511

860. dihydrolipoylprotein:NAD+ oxidoreductase (reversible) (R0376_REV_EXP_3)
   H+ [cytoplasm] + Lipoylprotein [cytoplasm] + NADH [cytoplasm] + 0.0307676 prot-A0A8B4BTI3 [unknownCompartment3] -> Dihydrolipolprotein [cytoplasm] + NAD [cytoplasm]
   Genes: SAMN02745208_01511

861. 5-Phospho-D-ribosylamine:glycine ligase (ADP-forming) (R0274)
   5-Phosphoribosylamine [cytoplasm] + ATP [cytoplasm] + Glycine [cytoplasm] + 1.78437 prot-A0A8B4BVH0 [unknownCompartment3] -> ADP [cytoplasm] + GAR [cytoplasm] + Phosphate [cytoplasm]
   Genes: SAMN02745208_01318

862. L-homocysteine hydrogen-sulfide-lyase (deaminating; 2-oxobutanoate-forming) (R0386)
   H2O [cytoplasm] + L-Homocysteine [cytoplasm] + 8191.85 prot-A0A8B4BX28 [unknownCompartment3] -> 2-Oxobutyrate [cytoplasm] + H2S [cytoplasm] + NH3 [cytoplasm]
   Genes: SAMN02745208_01929

863. 2-hydroxybutyrate:NAD+ oxidoreductase (reversible) (R0640_REV_EXP_1)
   2-Oxobutyrate [cytoplasm] + H+ [cytoplasm] + NADH [cytoplasm] + 0.00406342 prot-A0A8B4BV72 [unknownCompartment3] -> 2-Hydroxybutanoic-acid [cytoplasm] + NAD [cytoplasm]
   Genes: SAMN02745208_01212

864. 2-hydroxybutyrate:NAD+ oxidoreductase (R0640_EXP_1)
   2-Hydroxybutanoic-acid [cytoplasm] + NAD [cytoplasm] + 0.00406342 prot-A0A8B4BV72 [unknownCompartment3] -> 2-Oxobutyrate [cytoplasm] + H+ [cytoplasm] + NADH [cytoplasm]
   Genes: SAMN02745208_01212

865. 2-hydroxybutyrate:NAD+ oxidoreductase (reversible) (R0640_REV_EXP_2)
   2-Oxobutyrate [cytoplasm] + H+ [cytoplasm] + NADH [cytoplasm] + 0.00423736 prot-A0A8B4BXX3 [unknownCompartment3] -> 2-Hydroxybutanoic-acid [cytoplasm] + NAD [cytoplasm]
   Genes: SAMN02745208_02788

866. 2-hydroxybutyrate:NAD+ oxidoreductase (R0640_EXP_2)
   2-Hydroxybutanoic-acid [cytoplasm] + NAD [cytoplasm] + 0.00423736 prot-A0A8B4BXX3 [unknownCompartment3] -> 2-Oxobutyrate [cytoplasm] + H+ [cytoplasm] + NADH [cytoplasm]
   Genes: SAMN02745208_02788

867. O-Succinyl-L-homoserine succinate-lyase (adding cysteine) (R0389)
   H2S [cytoplasm] + O-Succinyl-L-homoserine [cytoplasm] + 0.108629 prot-A0A8B4BT62 [unknownCompartment3] -> L-Homocysteine [cytoplasm] + Succinate [cytoplasm]
   Genes: SAMN02745208_01240

868. L-Serine hydro-lyase (adding homocysteine) (R0390)
   L-Homocysteine [cytoplasm] + L-Serine [cytoplasm] + 0.234758 prot-A0A8B4BVF2 [unknownCompartment3] -> Cystathionine [cytoplasm] + H2O [cytoplasm]
   Genes: SAMN02745208_01003

869. L-Cystathionine Lysteine-lyase (deaminating) (R0385)
   Cystathionine [cytoplasm] + H2O [cytoplasm] + 5.99298 prot-A0A8B4BX28 [unknownCompartment3] -> 2-Oxobutyrate [cytoplasm] + L-Cysteine [cytoplasm] + NH3 [cytoplasm]
   Genes: SAMN02745208_01929

870. L-Cysteine L-homocysteine-lyase (deaminating) (R0381_EXP_2)
   H2O [cytoplasm] + L-Cysteine [cytoplasm] + 18.209 prot-A0A8B4BYQ1 [unknownCompartment3] -> H2S [cytoplasm] + NH3 [cytoplasm] + Pyruvate [cytoplasm]
   Genes: SAMN02745208_03072

871. L-serine hydro-lyase (adding hydrogen sulfide, L-cysteine-forming) (R0633)
   H2S [cytoplasm] + L-Serine [cytoplasm] + 0.234758 prot-A0A8B4BVF2 [unknownCompartment3] -> H2O [cytoplasm] + L-Cysteine [cytoplasm]
   Genes: SAMN02745208_01003

872. L-Cysteine L-homocysteine-lyase (deaminating) (R0381_EXP_3)
   H2O [cytoplasm] + L-Cysteine [cytoplasm] + 16.995 prot-A0A8B4BX28 [unknownCompartment3] -> H2S [cytoplasm] + NH3 [cytoplasm] + Pyruvate [cytoplasm]
   Genes: SAMN02745208_01929

873. pyruvate phosphate dikinase;pyruvate orthophosphate dikinase (R0612)
   ATP [cytoplasm] + Phosphate [cytoplasm] + Pyruvate [cytoplasm] + 1.82856 prot-A0A8B4BR06 [unknownCompartment3] -> AMP [cytoplasm] + PPi [cytoplasm] + Phosphoenolpyruvate [cytoplasm]
   Genes: SAMN02745208_00584

874. 2-Phospho-D-glycerate hydro-lyase (reversible) (R0003_REV)
   H2O [cytoplasm] + Phosphoenolpyruvate [cytoplasm] + 0.381975 prot-A0A8B4BWG0 [unknownCompartment3] -> 2-Phospho-D-glycerate [cytoplasm]
   Genes: SAMN02745208_02562

875. 2-Phospho-D-glycerate 2,3-phosphomutase (reversible) (R0010_REV_EXP_1)
   2-Phospho-D-glycerate [cytoplasm] + 0.0298088 prot-A0A8B4C025 [unknownCompartment3] -> 3-Phosphoglycerate [cytoplasm]
   Genes: SAMN02745208_03108

876. ATP:3-phospho-D-glycerate 1-phosphotransferase (reversible) (R0009_REV)
   3-Phosphoglycerate [cytoplasm] + ATP [cytoplasm] + 0.0128681 prot-A0A8B4C004 [unknownCompartment3] -> 1-3-Bisphospho-D-glycerate [cytoplasm] + ADP [cytoplasm]
   Genes: SAMN02745208_02566

877. ATP:3-phospho-D-glycerate 1-phosphotransferase (R0009)
   1-3-Bisphospho-D-glycerate [cytoplasm] + ADP [cytoplasm] + 0.00447673 prot-A0A8B4C004 [unknownCompartment3] -> 3-Phosphoglycerate [cytoplasm] + ATP [cytoplasm]
   Genes: SAMN02745208_02566

878. 2-Phospho-D-glycerate 2,3-phosphomutase (R0010_EXP_1)
   3-Phosphoglycerate [cytoplasm] + 0.0111923 prot-A0A8B4C025 [unknownCompartment3] -> 2-Phospho-D-glycerate [cytoplasm]
   Genes: SAMN02745208_03108

879. 2-Phospho-D-glycerate 2,3-phosphomutase (reversible) (R0010_REV_EXP_2)
   2-Phospho-D-glycerate [cytoplasm] + 0.079383 prot-A0A8B4BX98 [unknownCompartment3] -> 3-Phosphoglycerate [cytoplasm]
   Genes: SAMN02745208_02564

880. 2-Phospho-D-glycerate 2,3-phosphomutase (R0010_EXP_2)
   3-Phosphoglycerate [cytoplasm] + 0.0298061 prot-A0A8B4BX98 [unknownCompartment3] -> 2-Phospho-D-glycerate [cytoplasm]
   Genes: SAMN02745208_02564

881. 2-Phospho-D-glycerate 2,3-phosphomutase (reversible) (R0010_REV_EXP_3)
   2-Phospho-D-glycerate [cytoplasm] + 0.0274288 prot-A0A8B4BXC6 [unknownCompartment3] -> 3-Phosphoglycerate [cytoplasm]
   Genes: SAMN02745208_02029

882. 2-Phospho-D-glycerate 2,3-phosphomutase (R0010_EXP_3)
   3-Phosphoglycerate [cytoplasm] + 0.0102987 prot-A0A8B4BXC6 [unknownCompartment3] -> 2-Phospho-D-glycerate [cytoplasm]
   Genes: SAMN02745208_02029

883. 3-phosphoglycerate dehydrogenase;D-3-phosphoglycerate dehydrogenase (R0654)
   3-Phosphoglycerate [cytoplasm] + NAD [cytoplasm] + 0.00426948 prot-A0A8B4BTB9 [unknownCompartment3] -> 3-Phosphonooxypyruvate [cytoplasm] + H+ [cytoplasm] + NADH [cytoplasm]
   Genes: SAMN02745208_00699

884. 3-phosphoglycerate dehydrogenase;D-3-phosphoglycerate dehydrogenase (reversible) (R0654_REV)
   3-Phosphonooxypyruvate [cytoplasm] + H+ [cytoplasm] + NADH [cytoplasm] + 0.0066792 prot-A0A8B4BTB9 [unknownCompartment3] -> 3-Phosphoglycerate [cytoplasm] + NAD [cytoplasm]
   Genes: SAMN02745208_00699

885. phosphate:oxaloacetate carboxy-lyase (R0104)
   CO2 [cytoplasm] + H2O [cytoplasm] + Phosphoenolpyruvate [cytoplasm] + 0.0541209 prot-A0A8B4BV85 [unknownCompartment3] -> Oxaloacetate [cytoplasm] + Phosphate [cytoplasm]
   Genes: SAMN02745208_01214

886. ATP:oxaloacetate carboxy-lyase (transphosphorylating) (R0103)
   ATP [cytoplasm] + Oxaloacetate [cytoplasm] + 0.426791 prot-A0A8B4BPQ1 [unknownCompartment3] -> ADP [cytoplasm] + CO2 [cytoplasm] + Phosphoenolpyruvate [cytoplasm]
   Genes: SAMN02745208_00245

887. Phosphoenolpyruvate:D-erythrose-4-phosphate (R0478)
   D-Erythrose4-phosphate [cytoplasm] + H2O [cytoplasm] + Phosphoenolpyruvate [cytoplasm] + 0.0904554 prot-A0A8B4BS41 [unknownCompartment3] -> DAHP [cytoplasm] + Phosphate [cytoplasm]
   Genes: SAMN02745208_00206

888. 2-Dehydro-3-deoxy-D-arabino-heptonate 7-phosphate phosphate-lyase (R0483)
   DAHP [cytoplasm] + 0.000439722 prot-A0A8B4BR74 [unknownCompartment3] -> 3-Dehydroquinate [cytoplasm] + Phosphate [cytoplasm]
   Genes: SAMN02745208_00333

889. 3-Dehydroquinate hydro-lyase (R0484)
   3-Dehydroquinate [cytoplasm] + 0.0147876 prot-A0A8B4BTM6 [unknownCompartment3] -> 3-Dehydroshikimate [cytoplasm] + H2O [cytoplasm]
   Genes: SAMN02745208_01541

890. Shikimate:NADP+ 5-oxidoreductase (reversible) (R0481_REV)
   3-Dehydroshikimate [cytoplasm] + H+ [cytoplasm] + NADPH [cytoplasm] + 0.0257194 prot-A0A8B4BS62 [unknownCompartment3] -> NADP [cytoplasm] + Shikimate [cytoplasm]
   Genes: SAMN02745208_00783

891. ATP:shikimate 3-phosphotransferase (R0480)
   ATP [cytoplasm] + Shikimate [cytoplasm] + 0.0926389 prot-A0A8B4BVU2 [unknownCompartment3] -> 3-phosphoshikimate [cytoplasm] + ADP [cytoplasm]
   Genes: SAMN02745208_01147

892. Phosphoenolpyruvate:3-phosphoshikimate (R0485)
   3-phosphoshikimate [cytoplasm] + Phosphoenolpyruvate [cytoplasm] + 0.125206 prot-A0A8B4BPW0 [unknownCompartment3] -> 5-O-1-Carboxyvinyl-3-phosphoshikimate [cytoplasm] + Phosphate [cytoplasm]
   Genes: SAMN02745208_00329

893. 5-O-(1-Carboxyvinyl)-3-phosphoshikimate phosphate-lyase (R0474)
   5-O-1-Carboxyvinyl-3-phosphoshikimate [cytoplasm] + 13.5252 prot-A0A8B4BQR2 [unknownCompartment3] -> Chorismate [cytoplasm] + Phosphate [cytoplasm]
   Genes: SAMN02745208_00334

894. Chorismate pyruvate-lyase (amino-accepting) (R0470)
   Chorismate [cytoplasm] + NH3 [cytoplasm] + 0.0161039 prot-A0A8B4BRN6 [unknownCompartment3] + 0.0374935 prot-A0A8B4BS60 [unknownCompartment3] -> H2O [cytoplasm] + Pyruvate [cytoplasm] + Vitamin-L1 [cytoplasm]
   Genes: SAMN02745208_00689 and SAMN02745208_00688

895. pyruvate carboxylase (R0618)
   ATP [cytoplasm] + H2CO3 [cytoplasm] + Pyruvate [cytoplasm] + 0.229014 prot-A0A8B4BWZ9 [unknownCompartment3] -> ADP [cytoplasm] + Oxaloacetate [cytoplasm] + Phosphate [cytoplasm]
   Genes: SAMN02745208_01529

896. L-Aspartic acid:oxygen oxidoreductase (deaminating) (reversible) (R0619_REV)
   H2O2 [cytoplasm] + NH3 [cytoplasm] + Oxaloacetate [cytoplasm] + 0.0155889 prot-A0A8B4BYA5 [unknownCompartment3] -> H2O [cytoplasm] + L-Aspartate [cytoplasm] + O2 [cytoplasm]
   Genes: SAMN02745208_01968

897. L-Citrulline:L-aspartate ligase (AMP-forming) (R0345)
   ATP [cytoplasm] + Citrulline [cytoplasm] + L-Aspartate [cytoplasm] + 3.45026 prot-A0A8B4BQY2 [unknownCompartment3] -> AMP [cytoplasm] + L-Argininosuccinate [cytoplasm] + PPi [cytoplasm]
   Genes: SAMN02745208_00251

898. N-(L-Argininosuccinate) arginie-lyase (R0343)
   L-Argininosuccinate [cytoplasm] + 0.00493174 prot-A0A8B4BQK1 [unknownCompartment3] -> Fumarate [cytoplasm] + L-Arginine [cytoplasm]
   Genes: SAMN02745208_00250

899. N-(L-Argininosuccinate) arginie-lyase (reversible) (R0343_REV)
   Fumarate [cytoplasm] + L-Arginine [cytoplasm] + 0.00493174 prot-A0A8B4BQK1 [unknownCompartment3] -> L-Argininosuccinate [cytoplasm]
   Genes: SAMN02745208_00250

900. arginase (R0621)
   H2O [cytoplasm] + L-Arginine [cytoplasm] + 0.00362755 prot-A0A8B4BSX5 [unknownCompartment3] -> Ornithine [cytoplasm] + Urea [cytoplasm]
   Genes: SAMN02745208_01156

901. L-Ornithine ammonia-lyase(cyclizing) (R0445)
   Ornithine [cytoplasm] + 0.518794 prot-A0A8B4BWB4 [unknownCompartment3] -> L-Proline [cytoplasm] + NH3 [cytoplasm]
   Genes: SAMN02745208_02380

902. L-Proline:NAD+ 5-oxidoreductase (reversible) (R0448_REV_EXP_1)
   L-Proline [cytoplasm] + NAD [cytoplasm] + 0.0384033 prot-A0A8B4BTN2 [unknownCompartment3] -> 1-Pyrroline-5-carboxylate [cytoplasm] + H+ [cytoplasm] + NADH [cytoplasm]
   Genes: SAMN02745208_01420

903. L-Proline:NAD+ 5-oxidoreductase (R0448_EXP_1)
   1-Pyrroline-5-carboxylate [cytoplasm] + H+ [cytoplasm] + NADH [cytoplasm] + 0.00195977 prot-A0A8B4BTN2 [unknownCompartment3] -> L-Proline [cytoplasm] + NAD [cytoplasm]
   Genes: SAMN02745208_01420

904. L-Proline:NAD+ 5-oxidoreductase (reversible) (R0448_REV_EXP_2)
   L-Proline [cytoplasm] + NAD [cytoplasm] + 0.0382362 prot-A0A8B4BUR6 [unknownCompartment3] -> 1-Pyrroline-5-carboxylate [cytoplasm] + H+ [cytoplasm] + NADH [cytoplasm]
   Genes: SAMN02745208_00777

905. L-Proline:NAD+ 5-oxidoreductase (R0448_EXP_2)
   1-Pyrroline-5-carboxylate [cytoplasm] + H+ [cytoplasm] + NADH [cytoplasm] + 0.00195124 prot-A0A8B4BUR6 [unknownCompartment3] -> L-Proline [cytoplasm] + NAD [cytoplasm]
   Genes: SAMN02745208_00777

906. proline:Na+ symporter (reversible) (T0082_REV)
   L-Proline [cytoplasm] + Na+ [cytoplasm] + 0.338398 prot-A0A8B4BTE8 [unknownCompartment3] -> L-Proline [extracellular] + Na+ [extracellular]
   Genes: SAMN02745208_00732

907. proline:Na+ symporter (T0082)
   L-Proline [extracellular] + Na+ [extracellular] + 0.338398 prot-A0A8B4BTE8 [unknownCompartment3] -> L-Proline [cytoplasm] + Na+ [cytoplasm]
   Genes: SAMN02745208_00732

908. pyrroline-5-carboxylate reductase;PCA reductase (R0647)
   1-Pyrroline-5-carboxylate [cytoplasm] + H+ [cytoplasm] + NADPH [cytoplasm] + 0.00203417 prot-A0A8B4BUR6 [unknownCompartment3] -> L-Proline [cytoplasm] + NADP [cytoplasm]
   Genes: SAMN02745208_00777

909. arginase (reversible) (R0621_REV)
   Ornithine [cytoplasm] + Urea [cytoplasm] + 0.00186654 prot-A0A8B4BSX5 [unknownCompartment3] -> H2O [cytoplasm] + L-Arginine [cytoplasm]
   Genes: SAMN02745208_01156

910. arginine decarboxylase;arginine decarboxylase, degradative;pyruvoyl-dependent arginine decarboxylase;arginine decarboxylase, biosynthetic (R0622)
   L-Arginine [cytoplasm] + 1.35003 prot-A0A8B4BRD2 [unknownCompartment3] -> Agmatine [cytoplasm] + CO2 [cytoplasm]
   Genes: SAMN02745208_00424

911. Agmatine amidinohydrolase (R0447)
   Agmatine [cytoplasm] + H2O [cytoplasm] + 2.97472 prot-A0A8B4BUE0 [unknownCompartment3] -> Putrescine [cytoplasm] + Urea [cytoplasm]
   Genes: SAMN02745208_01838

912. carboxyspermidine dehydrogenase (R0766)
   H+ [cytoplasm] + L-Aspartic-4-semialdehyde [cytoplasm] + NADPH [cytoplasm] + Putrescine [cytoplasm] + 0.48138 prot-A0A8B4C0U8 [unknownCompartment3] -> Carboxyspermidine [cytoplasm] + H2O [cytoplasm] + NADP [cytoplasm]
   Genes: SAMN02745208_02874

913. carboxyspermidine decarboxylase (R0767)
   Carboxyspermidine [cytoplasm] + 0.241351 prot-A0A8B4BZJ6 [unknownCompartment3] -> CO2 [cytoplasm] + Spermidine [cytoplasm]
   Genes: SAMN02745208_02875

914. Urea amidohydrolase (R0341)
   H2O [cytoplasm] + Urea [cytoplasm] + 0.00288813 prot-A0A8B4BRB8 [unknownCompartment3] + 0.000555603 prot-A0A8B4BUE2 [unknownCompartment3] + 0.000532725 prot-A0A8B4BV43 [unknownCompartment3] -> CO2 [cytoplasm] + 2 NH3 [cytoplasm]
   Genes: SAMN02745208_00903 and SAMN02745208_00902 and SAMN02745208_00901

915. arginine decarboxylase;arginine decarboxylase, degradative;pyruvoyl-dependent arginine decarboxylase;arginine decarboxylase, biosynthetic (reversible) (R0622_REV)
   Agmatine [cytoplasm] + CO2 [cytoplasm] + 1.35003 prot-A0A8B4BRD2 [unknownCompartment3] -> L-Arginine [cytoplasm]
   Genes: SAMN02745208_00424

916. ornithine racemase (R0627)
   Ornithine [cytoplasm] + 0.00704183 prot-A0A8B4BZ57 [unknownCompartment3] -> D-Ornithine [cytoplasm]
   Genes: SAMN02745208_02877

917. ornithine racemase (reversible) (R0627_REV)
   D-Ornithine [cytoplasm] + 0.00704183 prot-A0A8B4BZ57 [unknownCompartment3] -> Ornithine [cytoplasm]
   Genes: SAMN02745208_02877

918. L-aspartate:L-glutamine amido-ligase (AMP-forming) (R0350_EXP_1)
   ATP [cytoplasm] + H2O [cytoplasm] + L-Aspartate [cytoplasm] + L-Glutamine [cytoplasm] + 3.33607 prot-A0A8B4BT87 [unknownCompartment3] -> AMP [cytoplasm] + L-Asparagine [cytoplasm] + L-Glutamate [cytoplasm] + PPi [cytoplasm]
   Genes: SAMN02745208_00242

919. L-Asparagine amidohydrolase (R0357)
   H2O [cytoplasm] + L-Asparagine [cytoplasm] + 0.00178694 prot-A0A8B4BS15 [unknownCompartment3] -> L-Aspartate [cytoplasm] + NH3 [cytoplasm]
   Genes: SAMN02745208_00723

920. L-aspartate:L-glutamine amido-ligase (AMP-forming) (R0350_EXP_2)
   ATP [cytoplasm] + H2O [cytoplasm] + L-Aspartate [cytoplasm] + L-Glutamine [cytoplasm] + 3.21866 prot-A0A8B4BV23 [unknownCompartment3] -> AMP [cytoplasm] + L-Asparagine [cytoplasm] + L-Glutamate [cytoplasm] + PPi [cytoplasm]
   Genes: SAMN02745208_02054

921. 4-amino-4-deoxychorismate synthase;aminodeoxychorismate synthase (reversible) (R0662_REV)
   4-Amino-4-deoxychorismate [cytoplasm] + L-Glutamate [cytoplasm] + 2.80354 prot-A0A8B4BRN6 [unknownCompartment3] -> Chorismate [cytoplasm] + L-Glutamine [cytoplasm]
   Genes: SAMN02745208_00688

922. Chorismate pyruvate-lyase (amino-accepting) (R0471)
   Chorismate [cytoplasm] + L-Glutamine [cytoplasm] + 0.0161039 prot-A0A8B4BRN6 [unknownCompartment3] + 0.0374935 prot-A0A8B4BS60 [unknownCompartment3] -> L-Glutamate [cytoplasm] + Pyruvate [cytoplasm] + Vitamin-L1 [cytoplasm]
   Genes: SAMN02745208_00689 and SAMN02745208_00688

923. alpha-aminoadipate aminotransferase;2-aminoadipatee:2-oxoglutarate aminotransferase;2-aminoadipate-2-oxoglutarate aminotransferase;L-2-aminoadipate aminotransferase (reversible) (R0672_REV_EXP_1)
   2-Oxoadipate [cytoplasm] + L-Glutamate [cytoplasm] + 7.497 prot-A0A8B4BWC9 [unknownCompartment3] -> 2-Oxoglutarate [cytoplasm] + L-2-Aminoadipate [cytoplasm]
   Genes: SAMN02745208_02343

924. 2-succinyl-5-enolpyruvyl-6-hydroxy-3-cyclohexene-1-carboxylate (R0501)
   2-Oxoglutarate [cytoplasm] + Isochorismate [cytoplasm] + 63.7659 prot-A0A8B4BX00 [unknownCompartment3] -> 2-Succinyl-5-enolpyruvyl-6-hydroxy-3-cyclohexene-1-carboxylate [cytoplasm] + CO2 [cytoplasm]
   Genes: SAMN02745208_02296

925. 2-succinyl-6-hydroxy-2,4-cyclohexadiene-1-carboxylate synthase (R0502)
   2-Succinyl-5-enolpyruvyl-6-hydroxy-3-cyclohexene-1-carboxylate [cytoplasm] + 0.0491933 prot-A0A8B4BVT1 [unknownCompartment3] -> Pyruvate [cytoplasm] + SHCHC [cytoplasm]
   Genes: SAMN02745208_02297

926. D-lactate dehydrogenase (R0628)
   H+ [cytoplasm] + NADH [cytoplasm] + Pyruvate [cytoplasm] + 0.000349128 prot-A0A8B4BRH0 [unknownCompartment3] -> D-Lactate [cytoplasm] + NAD [cytoplasm]
   Genes: SAMN02745208_00475

927. hydroxyacylglutathione hydrolase;S-lactoylglutathione hydrolase;glyoxalase II (cytoplasmic) (reversible) (R0663_REV)
   D-Lactate [cytoplasm] + Glutathione [cytoplasm] + 0.00160821 prot-A0A8B4BVT4 [unknownCompartment3] -> (R)-S-Lactoylglutathione [cytoplasm] + H2O [cytoplasm]
   Genes: SAMN02745208_01137

928. hydroxyacylglutathione hydrolase;S-lactoylglutathione hydrolase;glyoxalase II (cytoplasmic) (R0663)
   (R)-S-Lactoylglutathione [cytoplasm] + H2O [cytoplasm] + 0.00160821 prot-A0A8B4BVT4 [unknownCompartment3] -> D-Lactate [cytoplasm] + Glutathione [cytoplasm]
   Genes: SAMN02745208_01137

929. glutathione peroxidase (R0616)
   2 Glutathione [cytoplasm] + H2O2 [cytoplasm] + 0.00752612 prot-A0A8B4BW99 [unknownCompartment3] -> Glutathione-disulfide [cytoplasm] + 2 H2O [cytoplasm]
   Genes: SAMN02745208_02323

930. glutathione gamma-glutamate hydrolase;(glutathion gamma-glutamyl hydrolase;glutathione hydrolase (R0620)
   Glutathione [cytoplasm] + H2O [cytoplasm] + 1.46557 prot-A0A8B4BY26 [unknownCompartment3] -> Cys-Gly [cytoplasm] + L-Glutamate [cytoplasm]
   Genes: SAMN02745208_02866

931. cysteinylglycine dipeptidase;Cys-Gly metallodipeptidase (R0634)
   Cys-Gly [cytoplasm] + H2O [cytoplasm] + 0.000492109 prot-A0A8B4BVE7 [unknownCompartment3] -> Glycine [cytoplasm] + L-Cysteine [cytoplasm]
   Genes: SAMN02745208_02128

932. O-Succinyl-L-homoserine succinate-lyase (adding cysteine) (R0393)
   L-Cysteine [cytoplasm] + O-Succinyl-L-homoserine [cytoplasm] + 0.108629 prot-A0A8B4BT62 [unknownCompartment3] -> Cystathionine [cytoplasm] + Succinate [cytoplasm]
   Genes: SAMN02745208_01240

933. Cystathionine L-homocysteine-lyase (deaminating) (R0387_EXP_1)
   Cystathionine [cytoplasm] + H2O [cytoplasm] + 7.89889 prot-A0A8B4BTN1 [unknownCompartment3] -> L-Homocysteine [cytoplasm] + NH3 [cytoplasm] + Pyruvate [cytoplasm]
   Genes: SAMN02745208_01239

934. L-Serine:pyruvate aminotransferase (R0795)
   L-Serine [cytoplasm] + Pyruvate [cytoplasm] + 0.0890606 prot-A0A8B4BR93 [unknownCompartment3] -> Hydroxypyruvate [cytoplasm] + L-Alanine [cytoplasm]
   Genes: SAMN02745208_00698

935. hydroxypyruvate reductase (R0651)
   H+ [cytoplasm] + Hydroxypyruvate [cytoplasm] + NADPH [cytoplasm] + 0.692985 prot-A0A8B4BSM4 [unknownCompartment3] -> Glycerate [cytoplasm] + NADP [cytoplasm]
   Genes: SAMN02745208_00988

936. L-Serine:pyruvate aminotransferase (reversible) (R0795_REV)
   Hydroxypyruvate [cytoplasm] + L-Alanine [cytoplasm] + 0.0890606 prot-A0A8B4BR93 [unknownCompartment3] -> L-Serine [cytoplasm] + Pyruvate [cytoplasm]
   Genes: SAMN02745208_00698

937. L-Serine hydro-lyase (adding indoleglycerol-phosphate) (R0467)
   L-Serine [cytoplasm] + indol [cytoplasm] + 0.161608 prot-A0A8B4BQP6 [unknownCompartment3] + 0.248548 prot-A0A8B4BR87 [unknownCompartment3] -> H2O [cytoplasm] + L-Tryptophan [cytoplasm]
   Genes: SAMN02745208_00683 and SAMN02745208_00685

938. L-Serine hydro-lyase (adding indoleglycerol-phosphate) (R0482)
   Indoleglycerol-phosphate [cytoplasm] + L-Serine [cytoplasm] + 0.161608 prot-A0A8B4BQP6 [unknownCompartment3] + 0.248548 prot-A0A8B4BR87 [unknownCompartment3] -> Glyceraldehyde3-phosphate [cytoplasm] + H2O [cytoplasm] + L-Tryptophan [cytoplasm]
   Genes: SAMN02745208_00683 and SAMN02745208_00685

939. L-Serine hydro-lyase (adding homocysteine) (R0723)
   L-Serine [cytoplasm] + Selenohomocysteine [cytoplasm] + 0.234758 prot-A0A8B4BVF2 [unknownCompartment3] -> H2O [cytoplasm] + L-Selenocystathionine [cytoplasm]
   Genes: SAMN02745208_01003

940. L-Serine hydro-lyase (adding homocysteine) (reversible) (R0723_REV)
   H2O [cytoplasm] + L-Selenocystathionine [cytoplasm] + 0.234758 prot-A0A8B4BVF2 [unknownCompartment3] -> L-Serine [cytoplasm] + Selenohomocysteine [cytoplasm]
   Genes: SAMN02745208_01003

941. L-alanine:NAD+ oxidoreductase (deaminating) (R0356)
   H2O [cytoplasm] + L-Alanine [cytoplasm] + NAD [cytoplasm] + 0.00382368 prot-A0A8B4BT15 [unknownCompartment3] -> H+ [cytoplasm] + NADH [cytoplasm] + NH3 [cytoplasm] + Pyruvate [cytoplasm]
   Genes: SAMN02745208_00160

942. L-Alanine racemase (R0488)
   L-Alanine [cytoplasm] + 0.00761778 prot-A0A8B4BYT3 [unknownCompartment3] -> D-Alanine [cytoplasm]
   Genes: SAMN02745208_02617

943. L-Alanine racemase (reversible) (R0488_REV)
   D-Alanine [cytoplasm] + 0.0114828 prot-A0A8B4BYT3 [unknownCompartment3] -> L-Alanine [cytoplasm]
   Genes: SAMN02745208_02617

944. D-Alanine D-Alanine ligase (ADP-forming) (R0490)
   ATP [cytoplasm] + 2 D-Alanine [cytoplasm] + 0.226312 prot-A0A8B4BVK0 [unknownCompartment3] -> ADP [cytoplasm] + D-Ala-D-Ala [cytoplasm] + Phosphate [cytoplasm]
   Genes: SAMN02745208_02233

945. UDP-N-acetylmuramoyl-tripeptide--D-alanyl-D-alanine ligase (R0718)
   ATP [cytoplasm] + D-Ala-D-Ala [cytoplasm] + UDP-N-acetylmuramoyl-L-alanyl-gamma-D-glutamyl-L-lysine [cytoplasm] + 7.25966 prot-A0A8B4BWV8 [unknownCompartment3] -> ADP [cytoplasm] + Phosphate [cytoplasm] + UDPMurNAc [cytoplasm]
   Genes: SAMN02745208_02234

946. Cystathionine L-homocysteine-lyase (deaminating) (R0387_EXP_2)
   Cystathionine [cytoplasm] + H2O [cytoplasm] + 8.13333 prot-A0A8B4BYQ1 [unknownCompartment3] -> L-Homocysteine [cytoplasm] + NH3 [cytoplasm] + Pyruvate [cytoplasm]
   Genes: SAMN02745208_03072

947. L-Serine hydro-lyase (adding homocysteine) (reversible) (R0390_REV)
   Cystathionine [cytoplasm] + H2O [cytoplasm] + 0.234758 prot-A0A8B4BVF2 [unknownCompartment3] -> L-Homocysteine [cytoplasm] + L-Serine [cytoplasm]
   Genes: SAMN02745208_01003

948. L-serine hydro-lyase (adding hydrogen sulfide, L-cysteine-forming) (reversible) (R0633_REV)
   H2O [cytoplasm] + L-Cysteine [cytoplasm] + 2.08555 prot-A0A8B4BVF2 [unknownCompartment3] -> H2S [cytoplasm] + L-Serine [cytoplasm]
   Genes: SAMN02745208_01003

949. L-cysteine:2-oxoglutarate aminotransferase (R0797_EXP_1)
   2-Oxoglutarate [cytoplasm] + L-Cysteine [cytoplasm] + 0.0377821 prot-A0A8B4BR23 [unknownCompartment3] -> L-Glutamate [cytoplasm] + Mercaptopyruvate [cytoplasm]
   Genes: SAMN02745208_00249

950. alpha-aminoadipate aminotransferase;2-aminoadipatee:2-oxoglutarate aminotransferase;2-aminoadipate-2-oxoglutarate aminotransferase;L-2-aminoadipate aminotransferase (reversible) (R0672_REV_EXP_2)
   2-Oxoadipate [cytoplasm] + L-Glutamate [cytoplasm] + 0.0799707 prot-A0A8B4BRH5 [unknownCompartment3] -> 2-Oxoglutarate [cytoplasm] + L-2-Aminoadipate [cytoplasm]
   Genes: SAMN02745208_00446

951. L-Valine:2-oxoglutarate aminotransferase (R0542)
   2-Oxoglutarate [cytoplasm] + L-Valine [cytoplasm] + 0.00897721 prot-A0A8B4BUZ6 [unknownCompartment3] -> 3-Methyl-2-oxobutanoate [cytoplasm] + L-Glutamate [cytoplasm]
   Genes: SAMN02745208_02032

952. 5-aminovalerate transaminase;5-aminovalerate aminotransferase (reversible) (R0679_REV)
   5-Oxopentanoate [cytoplasm] + L-Glutamate [cytoplasm] + 8.01852 prot-A0A8B4BRD9 [unknownCompartment3] -> 2-Oxoglutarate [cytoplasm] + 5-Aminopentanoate [cytoplasm]
   Genes: SAMN02745208_00913

953. alpha-aminoadipate aminotransferase;2-aminoadipatee:2-oxoglutarate aminotransferase;2-aminoadipate-2-oxoglutarate aminotransferase;L-2-aminoadipate aminotransferase (R0672_EXP_1)
   2-Oxoglutarate [cytoplasm] + L-2-Aminoadipate [cytoplasm] + 3.53957 prot-A0A8B4BWC9 [unknownCompartment3] -> 2-Oxoadipate [cytoplasm] + L-Glutamate [cytoplasm]
   Genes: SAMN02745208_02343

954. 2-oxoadipate dehydrogenase (R0671_EXP_1)
   2-Oxoadipate [cytoplasm] + CoA [cytoplasm] + NAD [cytoplasm] + 3.96386 prot-A0A8B4BQM4 [unknownCompartment3] -> CO2 [cytoplasm] + Glutaryl-CoA [cytoplasm] + H+ [cytoplasm] + NADH [cytoplasm]
   Genes: SAMN02745208_00663

955. 2-oxoadipate dehydrogenase (R0671_EXP_2)
   2-Oxoadipate [cytoplasm] + CoA [cytoplasm] + NAD [cytoplasm] + 0.0150235 prot-A0A8B4BTR5 [unknownCompartment3] -> CO2 [cytoplasm] + Glutaryl-CoA [cytoplasm] + H+ [cytoplasm] + NADH [cytoplasm]
   Genes: SAMN02745208_01573

956. 2-oxoadipate dehydrogenase (R0671_EXP_3)
   2-Oxoadipate [cytoplasm] + CoA [cytoplasm] + NAD [cytoplasm] + 0.0153325 prot-A0A8B4BTI3 [unknownCompartment3] -> CO2 [cytoplasm] + Glutaryl-CoA [cytoplasm] + H+ [cytoplasm] + NADH [cytoplasm]
   Genes: SAMN02745208_01511

957. 2-oxoadipate dehydrogenase (R0671_EXP_4)
   2-Oxoadipate [cytoplasm] + CoA [cytoplasm] + NAD [cytoplasm] + 0.0154273 prot-A0A8B4BRE6 [unknownCompartment3] -> CO2 [cytoplasm] + Glutaryl-CoA [cytoplasm] + H+ [cytoplasm] + NADH [cytoplasm]
   Genes: SAMN02745208_00426

958. cysteate aminotransferase;L-cysteate aminotransferase (reversible) (R0682_REV_EXP_1)
   3-Sulfopyruvate [cytoplasm] + L-Glutamate [cytoplasm] + 0.018158 prot-A0A8B4BR23 [unknownCompartment3] -> 2-Oxoglutarate [cytoplasm] + L-Cysteate [cytoplasm]
   Genes: SAMN02745208_00249

959. alpha-aminoadipate aminotransferase;2-aminoadipatee:2-oxoglutarate aminotransferase;2-aminoadipate-2-oxoglutarate aminotransferase;L-2-aminoadipate aminotransferase (R0672_EXP_2)
   2-Oxoglutarate [cytoplasm] + L-2-Aminoadipate [cytoplasm] + 0.0665363 prot-A0A8B4BRH5 [unknownCompartment3] -> 2-Oxoadipate [cytoplasm] + L-Glutamate [cytoplasm]
   Genes: SAMN02745208_00446